Chalmers_halov2 (helloftroy/PhD-Programs): Reactions with no subsystem (part 2 of 2)
Organism: an organism or community that the file does not name
312 reactions and 293 genes.

reaction | equation | compartment | EC | gene rule | PMID
RXN-11578: 16S rRNA m7G527 methyltransferase | 16S-rRNA-guanine-527 + S-Adenosyl-L-methionine => 16S-rRNA-N7-methylguanine527 + S-Adenosyl-L-homocysteine | cytosol | - | TD01GL003789 | -
RXN0-2661: adenine glycosylase | H2O + DNA with A-GO mismatch => Adenine + DNA with removed adenine mismatch leaving an AP site | cytosol | - | TD01GL003182 | -
RXN0-7168: tRNA (5-methoxycarbonylmethoxyuridine)-ribose methyltransferase | 5-methoxycarbonylmethoxyU34-tRNA + S-Adenosyl-L-methionine => S-Adenosyl-L-homocysteine + H+ + a 5-(methoxycarbonylmethoxy)-2'-O-methyluridine34 in tRNA | cytosol | - | TD01GL003765 | -
RXN-11860: tRNA (cytidine-2'-O)-ribose methyltransferase | Cytidine-34-tRNAs + S-Adenosyl-L-methionine => 2-O-Methylcytidine-34-tRNAs + S-Adenosyl-L-homocysteine + H+ | cytosol | - | TD01GL003765 | -
RXN-11839: tRNA pseudouridine55 synthase | a tRNA uridine55 => a pseudouridine55 in tRNA | cytosol | - | TD01GL000363 | -
RXN-21017: phenylarsenite oxide oxygenase | phenylarsenite + NADPH + O2 => H2O + phenylarsonate + NADP+ | cytosol | - | TD01GL001297 | -
1.8.4.12-RXN: protein-methionine-S-oxide reductase | (2S)-2-amino-4-[(R)-methylsulfinyl]butanoic acid residue + Reduced thioredoxin => H2O + Oxidized thioredoxin + Protein-L-methionine | cytosol | - | TD01GL001130 or TD01GL002558 | -
RXN-11333: alcohol dehydrogenase | 2 Cytochromes-C550-Ox + Primary-Alcohols => Aldehydes + 2 Cytochromes-C550-Red + 2 H+ | cytosol | - | TD01GL003455 | -
RXN0-7010: S-glutathionyl-hydroquinone reductase | 6-(glutathion-S-yl)-2-methylhydroquinone + Reduced glutathione => toluquinol + Oxidized glutathione | cytosol | - | TD01GL000902 | -
RXN0-6549: bromoacetate dehalogenase | bromoacetate + Reduced glutathione => bromide + S-(acet-2-yl)-glutathione + H+ | cytosol | - | TD01GL002192 | -
CHER-RXN: chemotaxis protein methyltransferase | Glu(-) + S-Adenosyl-L-methionine => S-Adenosyl-L-homocysteine + L-glutamate O(5)-methyl ester residue | cytosol | - | TD01GL000121 or TD01GL003319 | -
RXN-11217: dihydropyrimidinase;hydantoin amidohydrolase | H2O + hydantoin <=> N-carbamoylglycine + H+ | cytosol | - | TD01GL003345 | -
RXN0-5209: Ap3A synthetase | ADP + ATP + H+ => P1,P3-bis(5'-adenosyl) triphosphate + Diphosphate | cytosol | - | TD01GL000483 | -
RXN-19793: endo-poly-beta-1,6-D-glucosamine hydrolase | H2O + a partially deacetylated poly-beta-1,6-N-acetyl-D-glucosamine I => a partially deacetylated poly-beta-1,6-N-acetyl-D-glucosamine (fragment 1) + a partially deacetylated poly-beta-1,6-N-acetyl-D-glucosamine (fragment 2) | cytosol | - | TD01GL001852 | -
DISULFOXRED-RXN: protein disulfide oxidoreductase | a [disulfide-bond carrier protein] carrying a disulfide bond + Protein-Red-Disulfides => Protein-Ox-Disulfides + a [disulfide-bond carrier protein] with reduced L-cysteine residues | cytosol | - | TD01GL000342 | -
2.3.1.41-RXN: beta-ketoacyl [acyl-carrier protein] synthase;3-oxoacyl-[acyl-carrier-protein] synthase | Long-Chain-Acyl-ACPs + Malonyl-[acyl-carrier protein] + H+ => Acyl carrier protein + CO2 + a long-chain 3-ketoacyl-[acp] | cytosol | - | TD01GL000147 | -
RXN0-5513: acyl-ACP synthetase | Acyl carrier protein + ATP + CPD66-39 => AMP + Diphosphate + Saturated-Fatty-Acyl-ACPs | cytosol | - | TD01GL000828 | -
RXN-13259: heptadecanoyl-[acp] elongase/decarboxylase | A(H2) + Heptadecanoyl-ACPs + Malonyl CoA + H+ <=> Acyl carrier protein + an oxidized electron carrier + 2 CO2 + CoA + 1-octadecene | cytosol | - | TD01GL001163 | -
RXN-5741: octanoul-ACP synthetase | Acyl carrier protein + ATP + Octanoate (n-C8:0) => AMP + Octanoyl-ACP + Diphosphate | cytosol | - | TD01GL000828 | -
ACYLGPEACYLTRANS-RXN: 2-acylglycerophosphoethanolamine acyltransferase | 2-ACYL-GPE + Acyl-[acyl-carrier protein] <=> Acyl carrier protein + L-1-PHOSPHATIDYL-ETHANOLAMINE | cytosol | - | TD01GL000828 | -
RXN0-6952: phospholipase A1 | H2O + L-1-PHOSPHATIDYL-ETHANOLAMINE => 2-ACYL-GPE + Fatty-Acids + H+ | cytosol | - | TD01GL001207 | -
RXN-19311: 2-acyl lysophospholipase;2-acyl-lysophospholipase | 2-ACYL-GPE + H2O => Carboxylates + Sn-Glycero-3-phosphoethanolamine + H+ | cytosol | - | TD01GL001207 | -
RXN-19774: apolipoprotein N-acyltransferase | Diacylglycerol-Prolipoproteins + L-1-PHOSPHATIDYL-ETHANOLAMINE => 2-ACYL-GPE + H+ + N-acyl-(S-1,2-diacyl-sn-glyceryl)-L-cysteine residue | cytosol | - | TD01GL001172 | -
RXN0-6725: phospholipase A2;phosphatidylethanolamine sn-2 acylhydrolase | H2O + L-1-PHOSPHATIDYL-ETHANOLAMINE => 2-LYSOPHOSPHATIDYLETHANOLAMINES + Fatty-Acids + H+ | cytosol | - | TD01GL001207 | -
RXN-19312: 1-acyl-lysophospholipase;1-acyl lysophospholipase | 2-LYSOPHOSPHATIDYLETHANOLAMINES + H2O => Carboxylates + Sn-Glycero-3-phosphoethanolamine + H+ | cytosol | - | TD01GL001207 | -
RXN0-6371: aldose sugar dehydrogenase | an oxidized electron carrier + Aldoses + H2O => Aldonic-Acids + A(H2) + H+ | cytosol | - | TD01GL002884 | -
RXN0-2101: selenate reductase | A(H2) + Selenate => an oxidized electron carrier + H2O + Selenite | cytosol | - | TD01GL003329 | -
SELENOCYSTEINE-LYASE-RXN: selenocysteine lyase | A(H2) + L-selenocysteine => an oxidized electron carrier + L-Alanine + 2 H+ + selenide | cytosol | - | TD01GL001339 | -
RXN-8667: hydroperoxidase;catalase-peroxidase | A(H2) + Hydrogen peroxide => an oxidized electron carrier + 2 H2O | cytosol | - | TD01GL003441 | -
RXN0-5063: isopentenyl-adenosine tRNA methylthiolase | 2-methylthio-N-dimethylallyladenosine37 in tRNA + A(H2) + 2 S-Adenosyl-L-methionine + S-sulfanyl-[sulfur acceptor] => S-Adenosyl-L-homocysteine + an oxidized electron carrier + 5'-Deoxyadenosine + 2-methylsulfanyl-N6-dimethylallyladenosine37 in tRNA + L-Methionine + 2 H+ + Unsulfurated-Sulfur-Acceptors | cytosol | - | TD01GL001176 | -
RXN-12587: S-sulfanyl-[cysteine desulfurase]:[acceptor protein cysteine] sulfurtransferase;[cysteine desulfurase]-S-sulfanylcysteine:[acceptor protein]-cysteine sulfurtransferase | C15812 + Unsulfurated-Sulfur-Acceptors <=> -Cys- + S-sulfanyl-[sulfur acceptor] | cytosol | - | TD01GL000663 | -
1.8.4.13-RXN: methionine sulfoxide reductase;methionine-S-sulfoxide reductase | L-methionine-(S)-S-oxide + Reduced thioredoxin => H2O + L-Methionine + Oxidized thioredoxin | cytosol | - | TD01GL001864 or TD01GL002820 | -
RXN-11602: 23S rRNA m5C1962 methyltransferase | 23S-rRNA-cytosine-1962 + S-Adenosyl-L-methionine => 23S-rRNA-5-methylcytosine1962 + S-Adenosyl-L-homocysteine + H+ | cytosol | - | TD01GL000511 | -
RXN-11637: 16S rRNA 2'-O-ribose C1402 methyltransferase | 16S rRNA cytosine + S-Adenosyl-L-methionine => 16S-rRNA-2-O-methylcytidine1402 + S-Adenosyl-L-homocysteine + H+ | cytosol | - | TD01GL002310 | -
RXN-8674: N-ethylglycine oxidase | N-ethylglycine + H2O + O2 + H+ => ethylamine + Glyoxylate + Hydrogen peroxide | cytosol | - | TD01GL003211 | -
RXN-14992: protein-(glutamine-N5) methyltransferase | -Gln- + S-Adenosyl-L-methionine => S-Adenosyl-L-homocysteine + H+ + N(5)-methyl-L-glutamine residue | cytosol | - | TD01GL001190 | -
RXN0-1138: lipoyl-protein ligase | Gcv-H + Lipoyl-ACP => Acyl carrier protein + PROTEIN-LIPOYLLYSINE + H+ | cytosol | - | TD01GL001569 | -
4.2.99.18-RXN: DNA-AP site lyase | DNA containing an apurinic/apyrimidinic site => 3-terminal-unsaturated-sugars + 5-Phospho-terminated-DNAs + H+ | cytosol | - | TD01GL002020 or TD01GL001891 | -
RXN-7561: ornithine succinyltransferase | Ornithine + Succinyl-CoA => CoA + N2-Succinyl-L-ornithine + H+ | cytosol | - | TD01GL002786 | -
FLAVONADPREDUCT-RXN: flavodoxin-NADP+ oxidoreductase;flavodoxin-NADP oxidoreductase;flavodoxin-NADP+ reductase | NADP+ + Reduced-flavodoxins <=> NADPH + Oxidized-flavodoxins + H+ | cytosol | - | TD01GL003656 | -
CYTOCHROME-C-PEROXIDASE-RXN: cytochrome c peroxidase | 2 A-REDUCED-TORY-PROTEIN + Hydrogen peroxide + 2 H+ => 2 H2O + 2 Cytochromes-C-Oxidized | cytosol | - | TD01GL001708 | -
RXN0-4401: NADH pyrophosphatase | H2O + NADH => AMP + reduced beta-nicotinamide D-ribonucleotide + 2 H+ | cytosol | - | TD01GL001773 | -
RXN-17272: phthiodiolenone synthase | 2 (S)-methylmalonyl-CoA + Long-Chain-Acyl-ACPs + 3 Malonyl CoA + 5 NADPH + 10 H+ => 5 CO2 + 5 CoA + 2 H2O + Carboxyphthiodiolenone-PpsAE + 5 NADP+ | cytosol | - | TD01GL002476 | -
RXN-18330: (R)-lipoate reductase | dihydrolipoate + NAD+ <=> (R)-lipoate + NADH + H+ | cytosol | - | TD01GL001060 | -
2.7.1.157-RXN: N-acetyl-D-galactosamine 1-kinase | ATP + N-acetyl-D-galactosamine => ADP + N-acetyl-alpha-D-galactosamine 1-phosphate + H+ | cytosol | - | TD01GL002917 | -
RXN-14461: flavin transferase | FAD + -Thr- => AMP + Protein-flavinated-threonines | cytosol | - | TD01GL003774 | -
RXN0-279: cysteine sulfinate desulfinase | 3-Sulfino-L-alanine + H2O => L-Alanine + H+ + sulfite | cytosol | - | TD01GL001339 | -
R170-RXN: NADH cupric reductase | 2 Copper + NADH => 2 Cu+ + NAD+ + H+ | cytosol | - | TD01GL001223 | -
RXN-19194: pentanoate-CoA ligase | ATP + CoA + pentanoate => AMP + pentanoyl-CoA + Diphosphate | cytosol | - | TD01GL000570 | -
3.4.11.1-RXN: barley leucine aminopeptidase;acidic-leucine aminopeptidase;neutral leucine aminopeptidase;acidic leucine aminopeptidase;cytosolic leucyl aminopeptidase | H2O + Protein-With-N-Terminal-X-Pro => Amino-Acids-20 + H+ + Protein-With-N-Terminal-Pro | cytosol | - | TD01GL000591 | -
1.11.1.15-RXN: lipid hydroperoxide peroxidase;Peroxiredoxin-1;peroxiredoxin;thiol peroxidase;thioredoxin-dependent peroxiredoxin | Alkyl-Hydro-Peroxides + Reduced thioredoxin => Alcohols + H2O + Oxidized thioredoxin | cytosol | - | TD01GL003088 or TD01GL001016 or TD01GL000909 | -
RXN0-1281: tRNA-dihydrouridine16 synthase;tRNA-dihydrouridine synthase | NADPH + H+ + a tRNA containing uridine => NADP+ + a tRNA containing 5,6-dihydrouridine | cytosol | - | TD01GL001046 or TD01GL000743 or TD01GL002045 | -
1.8.4.14-RXN: methionine-(R)-sulfoxide reductase;methionine sulfoxide reductase | L-methionine-(R)-S-oxide + Reduced thioredoxin => H2O + L-Methionine + Oxidized thioredoxin | cytosol | - | TD01GL001130 or TD01GL002558 or TD01GL001660 | -
RXN-17823: methylphosphotriester-DNA-protein-cysteine S methyltransferase | PROT-CYS + a DNA methyl phosphotriester => DNA-N + H+ + Protein-S-methyl-L-cysteine | cytosol | - | TD01GL001523 | -
RXN-17224: C31-phthiodiolenone synthase | Arachidoyl-ACPs + 2 (S)-methylmalonyl-CoA + 3 Malonyl CoA + 5 NADPH + 10 H+ => C32-carboxyphthiodiolenone-PpsAE + 5 CO2 + 5 CoA + 2 H2O + 5 NADP+ | cytosol | - | TD01GL002476 | -
PROTEIN-KINASE-RXN: serine/threonine protein kinase | ATP + Protein-L-serine-or-L-threonine => ADP + H+ + Protein-Ser-or-Thr-phosphate | cytosol | - | TD01GL002051 or TD01GL002666 | -
RXN0-7114: tRNA m6t6A37 methyltransferase | N6-L-threonylcarbamoyladenine37-tRNAs + S-Adenosyl-L-methionine => S-Adenosyl-L-homocysteine + N6-met-threonylcarbamoyl-A37-tRNAs + H+ | cytosol | - | TD01GL003067 | -
RXN-11836: 23S rRNA pseudouridine2605 synthase | 23S-rRNA-uridine2605 => 23S-rRNA-pseudouridine2605 | cytosol | - | TD01GL003094 | -
RXN-8668: protein-methionine-S-oxide reductase | (2S)-2-amino-4-[(S)-methylsulfinyl]butanoic acid residue + Reduced thioredoxin => H2O + Oxidized thioredoxin + Protein-L-methionine | cytosol | - | TD01GL001864 or TD01GL002820 | -
RXN-11845: 23S rRNA 2'-O-ribose U2552 methyltransferase | 23S-rRNA-uridine-2552 + S-Adenosyl-L-methionine => 23S-rRNA-2-O-methyluridine2552 + S-Adenosyl-L-homocysteine + H+ | cytosol | - | TD01GL000354 | -
2.1.1.63-RXN: O6-alkylguanine-DNA-alkyltransferase;O-6-methylguanine-DNA methyltransferase | DNA (CONTAINING 6-O-METHYLGUANINE) + PROT-CYS => DNA-Guanines + Protein-S-methyl-L-cysteine | cytosol | - | TD01GL001523 | -
RXN0-6731: 16S rRNA m2G1516 methyltransferase | 16S-rRNA-guanine1516 + S-Adenosyl-L-methionine => 16S-rRNA-N2methylguanine1516 + S-Adenosyl-L-homocysteine + H+ | cytosol | - | TD01GL003059 | -
RXN-20897: deoxyribodipyrimidine photolyase | an intrastrand non-adjacent cyclobutane thymidine dimer in DNA + hn => a DNA with nonadjacent thymidines | cytosol | - | TD01GL000156 | -
RXN-20429: 3'-phosphodiesterase | H2O + a [DNA]-nucleotide-3'-phosphoglycolate => 3-Hydroxy-Terminated-DNAs + 2-Phosphoglycolate + H+ | cytosol | - | TD01GL002240 | -
RXN0-7192: biotin-ATP ligase | ATP + Biotin + H+ => biotinyl-5'-adenylate + Diphosphate | cytosol | - | TD01GL000171 | -
RXN-19922: S-adenosyl-L-methionine:glutathione methyltransferase | Reduced glutathione + S-Adenosyl-L-methionine => S-Adenosyl-L-homocysteine + H+ + S-methylglutathione | cytosol | - | TD01GL000121 or TD01GL003319 | -
RXN-20410: apurinic/apyrimidinic endonuclease | H2O + DNA containing an apurinic/apyrimidinic site => 3-Hydroxy-Terminated-DNAs + 5'dRP-DNA | cytosol | - | TD01GL002240 | -
RXN0-5422: glutamyl-Q tRNA(Asp) synthetase | ATP + L-Glutamate + a queuosine34 in tRNA => AMP + Diphosphate + 2 H+ + a tRNA containing glutamylated queuosine | cytosol | - | TD01GL000378 | -
RXN-19949: thiol-disulfide exchange | a [protein disulfide isomerase] carrying a disulfide bond + Reduced thioredoxin => Oxidized thioredoxin + a [protein disulfide isomerase] with reduced L-cysteine residues | cytosol | - | TD01GL002041 | -
2.7.13.1-RXN: protein-histidine pros kinase;protein-histidine pros-kinase | ATP + -His- => ADP + H+ + Hpr-pi-phospho-L-histidines | cytosol | - | TD01GL003125 or TD01GL003482 or TD01GL001431 | -
RXN-17824: O-4-methylthymine-DNA methyltransferase;O4-methylthymine-DNA methyltransferase | CPD-19186 + PROT-CYS => Protein-S-methyl-L-cysteine + a thymine in DNA | cytosol | - | TD01GL001523 | -
RXN-15041: D-aminoacyl-tRNA deacylase | H2O + D-aminoacyl-tRNAs => D-Amino-Acids + H+ + an uncharged tRNA | cytosol | - | TD01GL003688 | -
RXN-11193: D-amino acid dehydrogenase;D-amino-acid:quinone oxidoreductase (deaminating) | H2O + D-Amino-Acids + ETR-Quinones => 2-Oxo-carboxylates + ammonium + ETR-Quinols | cytosol | - | TD01GL003398 | -
RXN-17663: periplasmic protein-L-methionine-(R)-S-oxide reductase | ETR-Quinols + (2S)-2-amino-4-[(R)-methylsulfinyl]butanoic acid residue => H2O + ETR-Quinones + Protein-L-methionine | cytosol | - | TD01GL000813 or TD01GL000812 | -
RXN0-7230: choline dehydrogenase | Choline + ETR-Quinones => Betaine aldehyde + ETR-Quinols | cytosol | - | TD01GL002123 | -
RXN-17652: periplasmic protein-L-methionine-(S)-S-oxide reductase | ETR-Quinols + (2S)-2-amino-4-[(S)-methylsulfinyl]butanoic acid residue => H2O + ETR-Quinones + Protein-L-methionine | cytosol | - | TD01GL000813 or TD01GL000812 | -
RXN0-7227: (S)-2-hydroxybutanoate dehydrogenase | (S)-2-hydroxybutanoate + ETR-Quinones => 2-Oxobutanoate + ETR-Quinols | cytosol | - | TD01GL000070 or TD01GL001814 | -
RXN0-7231: betaine aldehyde dehydrogenase | betaine aldehyde hydrate + ETR-Quinones => Glycine betaine + ETR-Quinols + H+ | cytosol | - | TD01GL002123 | -
NQOR-RXN_NAD: quinone reductase;quinone oxidoreductase;NAD(P)H dehydrogenase (quinone);NAD(P)H:quinone oxidoreductase | ETR-Quinones + NADH + H+ => ETR-Quinols + NAD+ | cytosol | - | TD01GL002677 | -
NQOR-RXN_NADP: quinone reductase;quinone oxidoreductase;NAD(P)H dehydrogenase (quinone);NAD(P)H:quinone oxidoreductase | ETR-Quinones + NADPH + H+ => ETR-Quinols + NADP+ | cytosol | - | TD01GL002677 | -
R4-RXN: alkyl hydroperoxide reductase | Alkyl-Hydro-Peroxides + NADH + H+ => Alcohols + H2O + NAD+ | cytosol | - | TD01GL001194 or TD01GL001193 | -
RXN0-5101: N-ethylmaleimide reductase | N-ethylmaleimide + NADPH + H+ => N-ethylsuccinimide + NADP+ | cytosol | - | TD01GL003383 | -
RXN-11633: 16S rRNA m62A1518,m62A1519 dimethyltransferase | 16S-rRNA-adenine1518-adenine1519 + 4 S-Adenosyl-L-methionine => 16S-rRNA-N6-dimethyladenine1518-1519 + 4 S-Adenosyl-L-homocysteine + 4 H+ | cytosol | - | TD01GL002913 | -
RXN0-4121: purine nucleoside phosphoramidase | H2O + GMP-N-epsilon-(N-alpha-acetyl lysine methyl ester) 5'-phosphoramidate => N-alpha-acetyl lysine methyl ester + GMP | cytosol | - | TD01GL002628 | -
RXN0-7352: GMP nucleosidase | H2O + GMP => Guanine + ribose-5-phosphate | cytosol | - | TD01GL001920 | -
RXN-11591: 16S rRNA m5C967 methyltransferase | 16S-rRNA-cytosine967 + S-Adenosyl-L-methionine => 16S-rRNA-5-O-methylcytosine967 + S-Adenosyl-L-homocysteine + H+ | cytosol | - | TD01GL000634 | -
RXN-20677: 3-hydroxyhexanoyl-CoA dehydratase | (S)-3-Hydroxyhexanoyl-CoA => H2O + Trans-Hex-2-enoyl-CoA | cytosol | - | TD01GL000992 | -
RXN-20058: thiol-disulfide exchange | CPLX0-8004 + a reduced thioredoxin 1 => CPLX-9344 + an oxidized thioredoxin 1 | cytosol | - | TD01GL002041 | -
3.4.11.18-RXN: methionine aminopeptidase | H2O + Protein-With-N-Terminal-Met => L-Methionine + N-Terminal amino acid | cytosol | - | TD01GL000522 | -
RXN-16312: polyphenol oxidase | 2 syringaldazine + O2 => 2 H2O + 2 tetramethoxy azobismethylene quinine | cytosol | - | TD01GL003205 | -
RXN-17393: endolytic murein transglycosylase | a nascent peptidoglycan (meso-DAP containing) => a mature peptidoglycan with (L-alanyl-gamma-D-glutamyl-meso-2,6-diaminopimeloyl-D-alanine) tetrapeptide + a nascent peptidoglycan (meso-DAP containing) with GlcNAc terminus | cytosol | - | TD01GL002263 | -
RXN-12458: tRNA (guanine37-N1)-methyltransferase;tRNA m1G37 methyltransferase | Guanine37-in-tRNA + S-Adenosyl-L-methionine => S-Adenosyl-L-homocysteine + H+ + an N1-methylguanine37 in tRNA | cytosol | - | TD01GL000465 | -
RXN0-1081: tRNA adenosine34 deaminase | H2O + H+ + [tRNAArg2]-adenosine34 => ammonium + Hypoxanthine-37-In-tRNA-Alanines | cytosol | - | TD01GL003101 | -
3.5.1.87-RXN: N-carbamoyl-L-amino-acid hydrolase | H2O + N-Carbamoyl-L-Amino-Acids + 2 H+ => ammonium + CO2 + L-Amino-Acids | cytosol | - | TD01GL003387 or TD01GL003366 | -
RXN0-7346: RNA decapping hydrolase | a 5'-NAD-capped-[RNA] + H2O => a 5'-phospho-adenosine-[RNA] + NMN + 2 H+ | cytosol | - | TD01GL001773 | -
RXN0-7141: D-ribulose 5-phosphate 1-dehydrogenase | NADH + H+ + D-Ribulose 5-phosphate => H2O + 1-deoxy-D-xylulose 5-phosphate + NAD+ | cytosol | - | TD01GL000396 | -
RXN0-7283: RNA phosphohydrolase | H2O + a 5' diphospho-[mRNA] => H+ + phosphate + a 5'-phospho-[mRNA] | cytosol | - | TD01GL002548 | -
TRANS-RXN-383: D-selenomethionine transport | ATP + H2O => ADP + H+ + phosphate | cytosol | - | TD01GL001757 or TD01GL001661 or TD01GL001663 or TD01GL001662 or TD01GL000499 | -
TRNA-S-TRANSFERASE-RXN: tRNA cytosine32 2-sulfurtransferase | ATP + 16S rRNA cytosine + C15812 + H+ + 2 Reduced-ferredoxins => 2-Thiocytosine-32-In-tRNAs + AMP + -Cys- + 2 Oxidized-ferredoxins + Diphosphate | cytosol | - | TD01GL003046 | -
RXN-11833: 16S rRNA pseudouridine516 synthase | 16S-rRNA-uridine516 => 16S-rRNA-pseudouridine516 | cytosol | - | TD01GL001763 | -
RXN-11865: tRNA (5-carboxymethylaminomethyluridine)-ribose methyltransferase | 5-carbo-me-ami-me-ur-34-tRNALeu + S-Adenosyl-L-methionine => 5-CarboxyMeAmMe-2-O-MeU34-tRNALeu + S-Adenosyl-L-homocysteine + H+ | cytosol | - | TD01GL003765 | -
LYSOPHOSPHOLIPASE-RXN: phospholipase B;Neuropathy Target Esterase;lysophospholipase | 1-Acyl-sn-glycero-3-phosphocholines + H2O => Carboxylates + Sn-Glycero-3-phosphocholine + H+ | cytosol | - | TD01GL002597 | -
RXN0-6554: dihydroorotate dehydrogenase (MQ) | (S)-Dihydroorotate + Menaquinones => MQH2 + Orotate | cytosol | - | TD01GL001120 | -
RXN-11841: tRNA pseudouridine13 synthase | a tRNA uridine13 => a pseudouridine13 in tRNA | cytosol | - | TD01GL002928 | -
THIOPURINE-S-METHYLTRANSFERASE-RXN: thiopurine S-methyltransferase | S-Adenosyl-L-methionine + Thiopurines => S-Adenosyl-L-homocysteine + H+ + Thiopurine-Methylethers | cytosol | - | TD01GL001214 | -
RXN-13158: 3-isopropylmalate dehydrogenase (decarboxylating);beta-isopropylmalate dehydrogenase | 3-Carboxy-2-hydroxy-4-methylpentanoate + NAD+ => 4-Methyl-2-oxopentanoate + CO2 + NADH | cytosol | - | TD01GL002676 or TD01GL001629 | -
RXN-11596: 23S rRNA m6A1618 methyltransferase | 23S-rRNA-adenine-1618 + S-Adenosyl-L-methionine => 23S-rRNA-N6-m-adenine1618 + S-Adenosyl-L-homocysteine + H+ | cytosol | - | TD01GL001490 | -
3.4.13.18-RXN: nonspecific dipeptidase | H2O + DIPEPTIDES => 2 Amino-Acids-20 | cytosol | - | TD01GL003160 | -
RXN-20693: peroxiredoxin | Alkyl-Hydro-Peroxides + 2 Reduced glutathione => Alcohols + H2O + Oxidized glutathione | cytosol | - | TD01GL002952 | -
RXN0-3461: meso-diaminopimelic acid-D-alanyl endopeptidase;peptidoglycan DD-endopeptidase;murein DD-endopeptidase;peptidoglycan DD-endopeptidase MepH;peptidoglycan DD-endopeptidase MepM | H2O + CPD0-1181 => CPD0-1182 + CPD0-1183 | cytosol | - | TD01GL000900 | -
RXN0-2584: uracil-DNA glycosylase;uracil DNA glycosylase | H2O + 2'-deoxyuridine in DNA => DNA with removed adenine mismatch leaving an AP site + Uracil | cytosol | - | TD01GL002020 or TD01GL001668 | -
METHIONYL-TRNA-FORMYLTRANSFERASE-RXN: 10-formyltetrahydrofolate:L-methionyl-tRNAfMet N-formyltransferase | 10-Formyltetrahydrofolate + L-methionyl-tRNA(fMet) => N-formyl-L-methionyl-tRNA(fMet) + H+ + 5,6,7,8-Tetrahydrofolate | cytosol | - | TD01GL000635 | -
RXN0-5293_NAD: succinate-semialdehyde dehydrogenase;NAD(P)+-dependent succinate semialdehyde dehydrogenase | H2O + NAD+ + Succinic semialdehyde => NADH + 2 H+ + Succinate | cytosol | - | TD01GL002085 | -
RXN0-5293_NADP: succinate-semialdehyde dehydrogenase;NAD(P)+-dependent succinate semialdehyde dehydrogenase | H2O + NADP+ + Succinic semialdehyde => NADPH + 2 H+ + Succinate | cytosol | - | TD01GL002085 | -
RXN-2962_NAD: hydroxymethylglutathione dehydrogenase;S-hydroxymethyl-glutathione dehydrogenase;NAD- and glutathione-dependent formaldehyde dehydrogenase;S-(hydroxymethyl)glutathione dehydrogenase | NAD+ + Hydroxymethylglutathione => S-Formylglutathione + NADH + H+ | cytosol | - | TD01GL002898 | -
RXN-2962_NADP: hydroxymethylglutathione dehydrogenase;S-hydroxymethyl-glutathione dehydrogenase;NAD- and glutathione-dependent formaldehyde dehydrogenase;S-(hydroxymethyl)glutathione dehydrogenase | NADP+ + Hydroxymethylglutathione => S-Formylglutathione + NADPH + H+ | cytosol | - | TD01GL002898 | -
R501-RXN_NAD: L-proline betaine N-demethylase | L-proline betaine + NADH + O2 + H+ => H2O + N-methyl-L-proline + formaldehyde + NAD+ | cytosol | - | TD01GL000422 or TD01GL000421 | -
R501-RXN_NADP: L-proline betaine N-demethylase | L-proline betaine + NADPH + O2 + H+ => H2O + N-methyl-L-proline + formaldehyde + NADP+ | cytosol | - | TD01GL000422 or TD01GL000421 | -
GLYC3PDEHYDROGBIOSYN-RXN_NAD: glycerol-3-phosphate dehydrogenase | Dihydroxyacetone phosphate + NADH + H+ => Glycerol 3-phosphate + NAD+ | cytosol | - | TD01GL002360 | -
GLYC3PDEHYDROGBIOSYN-RXN_NADP: glycerol-3-phosphate dehydrogenase | Dihydroxyacetone phosphate + NADPH + H+ => Glycerol 3-phosphate + NADP+ | cytosol | - | TD01GL002360 | -
RXN-14756_NAD: UDP-N-acetylgalactosamine 6-dehydrogenase | UDP-N-acetyl-alpha-D-galactosamine + H2O + 2 NAD+ => UDP-N-acetyl-alpha-D-galactosaminouronate + 2 NADH + 3 H+ | cytosol | - | TD01GL002513 | -
RXN-14756_NADP: UDP-N-acetylgalactosamine 6-dehydrogenase | UDP-N-acetyl-alpha-D-galactosamine + H2O + 2 NADP+ => UDP-N-acetyl-alpha-D-galactosaminouronate + 2 NADPH + 3 H+ | cytosol | - | TD01GL002513 | -
PYRROLINECARBREDUCT-RXN_NAD: pyrroline-5-carboxylate reductase;PCA reductase | 1-Pyrroline-5-carboxylate + NADH + 2 H+ => NAD+ + L-Proline | cytosol | - | TD01GL000386 | -
PYRROLINECARBREDUCT-RXN_NADP: pyrroline-5-carboxylate reductase;PCA reductase | 1-Pyrroline-5-carboxylate + NADPH + 2 H+ => NADP+ + L-Proline | cytosol | - | TD01GL000386 | -
RXN-8166_NAD: Delta1-piperideine-2-carboxylate reductase;ketimine reductase | 1-piperideine-2-carboxylate + NADH + 2 H+ => L-pipecolate + NAD+ | cytosol | - | TD01GL000677 | -
RXN-8166_NADP: Delta1-piperideine-2-carboxylate reductase;ketimine reductase | 1-piperideine-2-carboxylate + NADPH + 2 H+ => L-pipecolate + NADP+ | cytosol | - | TD01GL000677 | -
RXN-11965_NAD: 4-nitrocatechol 4-monooxygenase | 4-nitrocatechol + NADH + O2 => H2O + 2-hydroxy-1,4-benzoquinone + NAD+ + Nitrite + H+ | cytosol | - | TD01GL003558 | -
RXN-11965_NADP: 4-nitrocatechol 4-monooxygenase | 4-nitrocatechol + NADPH + O2 => H2O + 2-hydroxy-1,4-benzoquinone + NADP+ + Nitrite + H+ | cytosol | - | TD01GL003558 | -
GLUTAMATE-DEHYDROGENASE-NADP+-RXN_NAD: glutamate dehydrogenase | H2O + L-Glutamate + NAD+ => 2-Oxoglutarate + ammonium + NADH + H+ | cytosol | - | TD01GL000864 | -
RXN-14014_NAD: 4-hydroxy-tetrahydrodipicolinate reductase | (2S,4S)-4-hydroxy-2,3,4,5-tetrahydrodipicolinate + NADH + H+ => H2O + 2,3,4,5-Tetrahydrodipicolinate + NAD+ | cytosol | - | TD01GL000345 | -
RXN-14014_NADP: 4-hydroxy-tetrahydrodipicolinate reductase | (2S,4S)-4-hydroxy-2,3,4,5-tetrahydrodipicolinate + NADPH + H+ => H2O + 2,3,4,5-Tetrahydrodipicolinate + NADP+ | cytosol | - | TD01GL000345 | -
RXN-8739_NAD: 4-nitrophenol 4-monooxygenase | NADH + O2 + 4-nitrophenol + H+ => H2O + NAD+ + Nitrite + 1,4-benzoquinone | cytosol | - | TD01GL003558 | -
RXN-8739_NADP: 4-nitrophenol 4-monooxygenase | NADPH + O2 + 4-nitrophenol + H+ => H2O + NADP+ + Nitrite + 1,4-benzoquinone | cytosol | - | TD01GL003558 | -
RXN-9958_NAD: malonate-semialdehyde dehydrogenase | CoA + Malonate semialdehyde + NAD+ => Acetyl-CoA + CO2 + NADH | cytosol | - | TD01GL003363 or TD01GL002818 or TD01GL003412 | -
RXN0-7165: Spermidine acetyltransferase (N8) | Acetyl-CoA + Spermidine => CoA + N8-Acetylspermidine + H+ | cytosol | - | TD01GL000857 | -
RXN0-5418: tRNAMet cytidine acetyltransferase | Acetyl-CoA + ATP + H2O + 16S rRNA cytosine => ADP + CoA + Elongator-tRNAMet-acetylcytidine + H+ + phosphate | cytosol | - | TD01GL003161 | -
RXN0-7160: peptidyl-lysine N-acetyltransferase | Acetyl-CoA + Protein-L-lysine => CoA + CPD3O-0 + H+ | cytosol | - | TD01GL001829 or TD01GL001497 | -
RXN0-7078: protein-lysine deacetylase | H2O + CPD3O-0 + NAD+ => 2''-O-acetyl-ADP-ribose + nicotinamide + Protein-L-lysine | cytosol | - | TD01GL000621 | -
RXN-9958_NADP: malonate-semialdehyde dehydrogenase | CoA + Malonate semialdehyde + NADP+ => Acetyl-CoA + CO2 + NADPH | cytosol | - | TD01GL003363 or TD01GL002818 or TD01GL003412 | -
1.5.1.25-RXN_NAD: ketimine reductase | 3,4-dehydrothiomorpholine-3-carboxylate + NADH + 2 H+ => NAD+ + thiomorpholine-3-carboxylate | cytosol | - | TD01GL000677 | -
1.5.1.25-RXN_NADP: ketimine reductase | 3,4-dehydrothiomorpholine-3-carboxylate + NADPH + 2 H+ => NADP+ + thiomorpholine-3-carboxylate | cytosol | - | TD01GL000677 | -
R621-RXN_NAD: nitric oxide dioxygenase | NADH + 2 Nitric oxide + 2 O2 => NAD+ + 2 nitrate + H+ | cytosol | - | TD01GL002111 | -
R621-RXN_NADP: nitric oxide dioxygenase | NADPH + 2 Nitric oxide + 2 O2 => NADP+ + 2 nitrate + H+ | cytosol | - | TD01GL002111 | -
1.5.1.34-RXN_NAD: dihydropteridine reductase;6,7-dihydropteridine reductase | Dihydropteridine + NADH + H+ => Tetrahydropteridine + NAD+ | cytosol | - | TD01GL002111 | -
1.5.1.34-RXN_NADP: dihydropteridine reductase;6,7-dihydropteridine reductase | Dihydropteridine + NADPH + H+ => Tetrahydropteridine + NADP+ | cytosol | - | TD01GL002111 | -
DNA_synthesis | 0.026166 DATP + 0.027017 DCTP + 0.027017 DGTP + 0.026166 DTTP => DNA | cytosol | - | - | -
ions_pool | 0.013013 Ammonium + 0.005205 Calcium + 0.005205 Chloride + 2.5e-05 Co2+ + 7e-06 Molybdate + 0.000709 Copper + 0.006715 Fe2+ + 0.007808 Iron (Fe3+) + 0.004338 Sulfate + 0.195193 Potassium + 0.008675 Magnesium + 0.000691 Manganese + 0.000323 Nickel + 0.000341 Zinc => ions | cytosol | - | - | -
PHA_synthetase: Poly(3-hydroxyalkanoate) synthetase | (3R)-3-hydroxybutanoyl-CoA => CoA + PHA | cytosol | - | TD01GL001170 or TD01GL001573 | -
GSDEADENYLATION-RXN: glutamine synthetase deadenylase | Glutamine-synthetase-adenylyl-Tyr + phosphate => ADP + GLYCOGENIN | cytosol | - | TD01GL003136 | -
GSADENYLATION-RXN: glutamine synthetase adenylyltransferase | ATP + GLYCOGENIN => Glutamine-synthetase-adenylyl-Tyr + Diphosphate | cytosol | - | TD01GL003136 | -
RXN-17796: acyl-CoA dehydrogenase | (5Z)-dodecenoyl-CoA + ETF-Oxidized + H+ => (2E,5Z)-dodecenoyl-CoA + ETF-Reduced | cytosol | - | TD01GL002124 | -
RXN66-550: electron transfer flavoprotein-ubiquinone oxidoreductase | ETF-Reduced + UQ => ETF-Oxidized + H+ + UQH2 | cytosol | - | TD01GL002256 | -
RXN-17788: acyl-CoA dehydrogenase | palmitoleoyl-CoA + ETF-Oxidized + H+ => (2E,9Z)-hexadecenoyl-CoA + ETF-Reduced | cytosol | - | TD01GL002124 | -
RXN-17784: acyl-CoA dehydrogenase | cis-vaccenoyl-CoA + ETF-Oxidized + H+ => (2E,11Z)-octadecenoyl-CoA + ETF-Reduced | cytosol | - | TD01GL002124 | -
RXN-17792: acyl-CoA dehydrogenase | (7Z)-tetradecenoyl-CoA + ETF-Oxidized + H+ => (2E,7Z)-tetradecenoyl-CoA + ETF-Reduced | cytosol | - | TD01GL002124 | -
GLUTARYL-COA-DEHYDROGENASE-RXN: glutaryl-CoA dehydrogenase | ETF-Oxidized + glutaryl-CoA + 2 H+ => CO2 + Crotonoyl-CoA + ETF-Reduced | cytosol | - | TD01GL000715 | -